Transport, extracellular in Streptococcus agalactiae GB00893 (part 2 of 3)
Subsystem of AGORA2 Streptococcus agalactiae GB00893, a genome-scale metabolic model of Streptococcus agalactiae GB00893, version 2.01. It holds 463 reactions and 132 genes.

157. beta-glucuronidase reaction product export Deaminated Amiodarone (M5) (DAAte)
   Deaminated Amiodarone (M5) [cytosol] => Deaminated Amiodarone (M5) [extracellular space]

158. diacetyl transport out via proton antiport (DACTt3)
   Diacetyl [cytosol] + H+ [extracellular space] => Diacetyl [extracellular space] + H+ [cytosol]

159. M-diaminopimelic acid ABC transport (DAPabc)
   meso-2,6-Diaminoheptanedioate [extracellular space] + ATP [cytosol] + H2O [cytosol] => meso-2,6-Diaminoheptanedioate [cytosol] + ADP [cytosol] + H+ [cytosol] + phosphate [cytosol]

160. Glucuronate transport in via proton symport Diclofenac Acyl Glucuronide (DCF_GLCt2)
   Diclofenac Acyl Glucuronide [extracellular space] + H+ [extracellular space] => Diclofenac Acyl Glucuronide [cytosol] + H+ [cytosol]

161. beta-glucuronidase reaction product export Diclofenac (DCFte)
   Diclofenac [cytosol] => Diclofenac [extracellular space]

162. Glucuronate transport in via proton symport Di-N-Desethylamiodarone Glucuronide Conjugate (DDEA_Glc) (DDEA_GLCt2)
   Di-N-Desethylamiodarone Glucuronide Conjugate (DDEA_Glc) [extracellular space] + H+ [extracellular space] => Di-N-Desethylamiodarone Glucuronide Conjugate (DDEA_Glc) [cytosol] + H+ [cytosol]

163. beta-glucuronidase reaction product export Di-N-Desethylamiodarone (DDEA) (DDEAte)
   Di-N-Desethylamiodarone (DDEA) [cytosol] => Di-N-Desethylamiodarone (DDEA) [extracellular space]

164. Glucuronate transport in via proton symport Desmethylastemozole Glucuronide (DES_ASTZL_GLCt2)
   Desmethylastemozole Glucuronide [extracellular space] + H+ [extracellular space] => Desmethylastemozole Glucuronide [cytosol] + H+ [cytosol]

165. beta-glucuronidase reaction product export Desmethylastemizole (DES_ASTZLte)
   Desmethylastemizole [cytosol] => Desmethylastemizole [extracellular space]

166. Gemcitabine (2,2-difluorodeoxycytidine) Purine nucleoside ABC transporter (DFDCYTDabc)
   ATP [cytosol] + Gemcitabine [extracellular space] + H2O [cytosol] => ADP [cytosol] + Gemcitabine [cytosol] + H+ [cytosol] + phosphate [cytosol]
   Genes: 1154939.3.841_25.peg or 1154939.3.842_24.peg or 1154939.3.843_23.peg or 1154939.3.844_22.peg or 1154939.3.850_23.peg

167. 2,2-Difluorodeoxyuridine export (DFDURIte)
   2,2-Difluorodeoxyuridine [cytosol] => 2,2-Difluorodeoxyuridine [extracellular space]
   Genes: 1154939.3.841_25.peg or 1154939.3.842_24.peg or 1154939.3.843_23.peg or 1154939.3.844_22.peg or 1154939.3.850_23.peg

168. Glucuronate transport in via proton symport Digoxin 16-Glucuronide (DIGOXIN_GLCt2)
   Digoxin 16-Glucuronide [extracellular space] + H+ [extracellular space] => Digoxin 16-Glucuronide [cytosol] + H+ [cytosol]

169. beta-glucuronidase reaction product export Digoxin (DIGOXINte)
   Digoxin [cytosol] => Digoxin [extracellular space]

170. Glucuronate transport in via proton symport Deleobuvir Glucuronide (DLB_GLCt2)
   Deleobuvir Glucuronide [extracellular space] + H+ [extracellular space] => Deleobuvir Glucuronide [cytosol] + H+ [cytosol]

171. beta-glucuronidase reaction product export Deleobuvir (DLBte)
   Deleobuvir [cytosol] => Deleobuvir [extracellular space]

172. beta-glucuronidase reaction product export 5-O-Desmethyl Donepezil (DNPZ_5DESte)
   5-O-Desmethyl Donepezil [cytosol] => 5-O-Desmethyl Donepezil [extracellular space]

173. beta-glucuronidase reaction product export 6-O-Desmethyldonepezil (DNPZ_6DESte)
   6-O-Desmethyldonepezil [cytosol] => 6-O-Desmethyldonepezil [extracellular space]

174. Glucuronate transport in via proton symport Donepezil Metabolite M11 (DNPZ_M11t2)
   Donepezil Metabolite M11 [extracellular space] + H+ [extracellular space] => Donepezil Metabolite M11 [cytosol] + H+ [cytosol]

175. Glucuronate transport in via proton symport Donepezil Metabolite M12 (DNPZ_M12t2)
   Donepezil Metabolite M12 [extracellular space] + H+ [extracellular space] => Donepezil Metabolite M12 [cytosol] + H+ [cytosol]

176. Glucuronate transport in via proton symport Donepezil Metabolite M13 (DNPZ_M13t2)
   Donepezil Metabolite M13 [extracellular space] + H+ [extracellular space] => Donepezil Metabolite M13 [cytosol] + H+ [cytosol]

177. Glucuronate transport in via proton symport Donepezil Metabolite M14 (DNPZ_M14t2)
   Donepezil Metabolite M14 [extracellular space] + H+ [extracellular space] => Donepezil Metabolite M14 [cytosol] + H+ [cytosol]

178. beta-glucuronidase reaction product export Donepezil Metabolite M9 (DNPZ_M9te)
   Donepezil Metabolite M9 [cytosol] => Donepezil Metabolite M9 [extracellular space]

179. Glucuronate transport in via proton symport Etravarine Dihydroxylated Glucuronide (DOH_ETR_GLCt2)
   Etravarine Dihydroxylated Glucuronide [extracellular space] + H+ [extracellular space] => Etravarine Dihydroxylated Glucuronide [cytosol] + H+ [cytosol]

180. beta-glucuronidase reaction product export Etravarine Dihydroxylated (M4  M5  M6) (DOH_ETRte)
   Etravarine Dihydroxylated (M4, M5, M6) [cytosol] => Etravarine Dihydroxylated (M4, M5, M6) [extracellular space]

181. Glucuronate transport in via proton symport Dihydroxyvoriconazole Glucuronide (DOH_VCZ_GLCt2)
   Dihydroxyvoriconazole Glucuronide [extracellular space] + H+ [extracellular space] => Dihydroxyvoriconazole Glucuronide [cytosol] + H+ [cytosol]

182. beta-glucuronidase reaction product export Dihydroxyvoriconazole (DOH_VCZte)
   Dihydroxyvoriconazole [cytosol] => Dihydroxyvoriconazole [extracellular space]

183. Deoxyribose transport via ABC system (DRIBabc)
   ATP [cytosol] + 2-deoxy-D-ribose [extracellular space] + H2O [cytosol] => ADP [cytosol] + 2-deoxy-D-ribose [cytosol] + H+ [cytosol] + phosphate [cytosol]
   Genes: SAG0348_RS120190 and SAG0348_RS120195 and SAG0348_RS120205 and SAG0348_RS120200

184. Glucuronate transport in via proton symport Dextrorphan O-Glucuronide (DXO_GLCt2)
   Dextrorphan O-Glucuronide [extracellular space] + H+ [extracellular space] => Dextrorphan O-Glucuronide [cytosol] + H+ [cytosol]

185. beta-glucuronidase reaction product export Dextrorphan (DXOte)
   Dextrorphan [cytosol] => Dextrorphan [extracellular space]

186. D-Lactate Transport via Proton Symport (D_LACt2)
   H+ [extracellular space] + D-lactate [extracellular space] <=> H+ [cytosol] + D-lactate [cytosol]

187. Glucuronate transport in via proton symport Efavirenz Glucuronide (EFV_GLCt2)
   Efavirenz Glucuronide [extracellular space] + H+ [extracellular space] => Efavirenz Glucuronide [cytosol] + H+ [cytosol]

188. beta-glucuronidase reaction product export Efavirenz (EFVte)
   Efavirenz [cytosol] => Efavirenz [extracellular space]

189. Glucuronate transport in via proton symport Eltrombopag Glucuronide (M2) (ELTR_GLCt2)
   Eltrombopag Glucuronide (M2) [extracellular space] + H+ [extracellular space] => Eltrombopag Glucuronide (M2) [cytosol] + H+ [cytosol]

190. Glucuronate transport in via proton symport Eltrombopag M3 (Glucuronide Conjugate) (ELTR_M3t2)
   Eltrombopag M3 (Glucuronide Conjugate) [extracellular space] + H+ [extracellular space] => Eltrombopag M3 (Glucuronide Conjugate) [cytosol] + H+ [cytosol]

191. Glucuronate transport in via proton symport Eltrombopag M4 (Glucuronide Conjugate) (ELTR_M4t2)
   Eltrombopag M4 (Glucuronide Conjugate) [extracellular space] + H+ [extracellular space] => Eltrombopag M4 (Glucuronide Conjugate) [cytosol] + H+ [cytosol]

192. beta-glucuronidase reaction product export Eltrombopag (ELTRte)
   Eltrombopag [cytosol] => Eltrombopag [extracellular space]

193. beta-glucuronidase reaction product export estradiol (ESTRADIOLte)
   Estradiol c [cytosol] => Estradiol c [extracellular space]

194. beta-glucuronidase reaction product export estriol (ESTRIOLte)
   Estriol c [cytosol] => Estriol c [extracellular space]

195. beta-glucuronidase reaction product export estrone (ESTRONEt)
   Estrone cytosol [cytosol] => Estrone cytosol [extracellular space]

196. ethanol reversible transport via proton symport (ETOHt2r)
   Ethanol [extracellular space] + H+ [extracellular space] <=> Ethanol [cytosol] + H+ [cytosol]

197. Glucuronate transport in via proton symport Ezetimibe Glucuronide (EZTMB_GLCt2)
   Ezetimibe Glucuronide [extracellular space] + H+ [extracellular space] => Ezetimibe Glucuronide [cytosol] + H+ [cytosol]

198. beta-glucuronidase reaction product export Ezetimibe (EZTMBte)
   Ezetimibe [cytosol] => Ezetimibe [extracellular space]

199. iron (II) transport via ABC system (FE2abc)
   ATP [cytosol] + Fe2+ [extracellular space] + H2O [cytosol] => ADP [cytosol] + Fe2+ [cytosol] + H+ [cytosol] + phosphate [cytosol]

200. iron (III) transport via ABC system (FE3abc), EC 3.6.3.30
   ATP [cytosol] + Fe3+ [extracellular space] + H2O [cytosol] => ADP [cytosol] + Fe3+ [cytosol] + H+ [cytosol] + phosphate [cytosol]

201. Ferrichrome transport via ABC module (FECRMabc)
   ATP [cytosol] + Ferrichrome [extracellular space] + H2O [cytosol] => ADP [cytosol] + Ferrichrome [cytosol] + H+ [cytosol] + phosphate [cytosol]
   Genes: (SAG0348_RS111990 and unknown genes and (SAG0348_RS111980 or SAG0348_RS117930) and unknown genes

202. iron (III) dicitrate transport via ABC system (FEDCabc)
   ATP [cytosol] + 2 Citrate [extracellular space] + Fe3+ [extracellular space] + H2O [cytosol] => ADP [cytosol] + 2 Citrate [cytosol] + Fe3+ [cytosol] + H+ [cytosol] + phosphate [cytosol]
   Genes: SAG0348_RS111975

203. Folate Transport by ABCa11 (FOLABCCte)
   ATP [cytosol] + Folate [cytosol] + H2O [cytosol] => ADP [cytosol] + Folate [extracellular space] + H+ [cytosol] + phosphate [cytosol]
   Genes: 1154939.3.1135_27.peg

204. formate transport via diffusion (FORt)
   Formate [extracellular space] <=> Formate [cytosol]

205. D-fructose transport via PEP:Pyr PTS (FRUpts)
   D-Fructose [extracellular space] + Phosphoenolpyruvate [cytosol] => D-Fructose 1-phosphate [cytosol] + Pyruvate [cytosol]
   Genes: SAG0348_RS116390 and (SAG0348_RS113225 or SAG0348_RS118185) and SAG0348_RS118185 and SAG0348_RS118185 and unknown gene

206. Glucuronate transport in via proton symport fluvstatin-glucuronide (FVSGLUCt2)
   fluvstatin-glucuronide [extracellular space] + H+ [extracellular space] => fluvstatin-glucuronide [cytosol] + H+ [cytosol]

207. Glucuronate transport in via proton symport des-isopropyl-dihydro-fluvastatin-tetranor-glucuronide (FVSTETGLUt2)
   des-isopropyl-dihydro-fluvastatin-tetranor-glucuronide [extracellular space] + H+ [extracellular space] => des-isopropyl-dihydro-fluvastatin-tetranor-glucuronide [cytosol] + H+ [cytosol]

208. beta-glucuronidase reaction product export des-isopropyl-dihydro-fluvastatin-tetranor (FVSTETte)
   des-isopropyl-dihydro-fluvastatin-tetranor [cytosol] => des-isopropyl-dihydro-fluvastatin-tetranor [extracellular space]

209. beta-glucuronidase reaction product export fluvastatin (FVSte)
   fluvastatin [cytosol] => fluvastatin [extracellular space]

210. Galactitol transport via PEP:Pyr PTS (GALTpts)
   galactitol [extracellular space] + Phosphoenolpyruvate [cytosol] => Galactitol 1-phosphate [cytosol] + Pyruvate [cytosol]
   Genes: SAG0348_RS116390 and (SAG0348_RS117075 or SAG0348_RS112895 or SAG0348_RS117090) and (SAG0348_RS117070 or SAG0348_RS117095) and SAG0348_RS117085 and unknown gene

211. D-galactose transport via ABC system (GALabc), EC 3.6.3.17
   ATP [cytosol] + D-Galactose [extracellular space] + H2O [cytosol] => ADP [cytosol] + D-Galactose [cytosol] + H+ [cytosol] + phosphate [cytosol]

212. D-glucosamine transport via PEP:Pyr PTS (GAMpts)
   D-Glucosamine [extracellular space] + Phosphoenolpyruvate [cytosol] => D-Glucosamine 6-phosphate [cytosol] + Pyruvate [cytosol]
   Genes: unknown gene and SAG0348_RS116390

213. gbbtn[c] ABC transport (GBBTNabc)
   ATP [cytosol] + gamma-butyrobetaine [extracellular space] + H2O [cytosol] => ADP [cytosol] + gamma-butyrobetaine [cytosol] + H+ [cytosol] + phosphate [cytosol]
   Genes: SAG0348_RS112935 and SAG0348_RS112930 and SAG0348_RS112935

214. Glucuronate transport in via proton symport glucuronide-conjugate of 3-methoxy-acetaminophen (GLC3MEACPt2)
   glucuronide-conjugate of 3-methoxy-acetaminophen [extracellular space] + H+ [extracellular space] => glucuronide-conjugate of 3-methoxy-acetaminophen [cytosol] + H+ [cytosol]

215. glucuronate transport in via proton symport (GLCURt2r)
   D-glucuronate [extracellular space] + H+ [extracellular space] <=> D-glucuronate [cytosol] + H+ [cytosol]

216. D-glucose transport via ABC system (GLCabc), EC 3.6.3.17
   ATP [cytosol] + D-glucose [extracellular space] + H2O [cytosol] => ADP [cytosol] + D-glucose [cytosol] + H+ [cytosol] + phosphate [cytosol]
   Genes: (SAG0348_RS117115 and unknown genes or SAG0348_RS112605

217. D-glucose transport via PEP:Pyr PTS (GLCpts)
   D-glucose [extracellular space] + Phosphoenolpyruvate [cytosol] => D-Glucose 6-phosphate [cytosol] + Pyruvate [cytosol]
   Genes: unknown genes and SAG0348_RS116390 and unknown genes or (SAG0348_RS112445 and SAG0348_RS112445)

218. L-glutamine transport via ABC system (GLNabc), EC 3.6.3.21
   ATP [cytosol] + L-glutamine [extracellular space] + H2O [cytosol] => ADP [cytosol] + L-glutamine [cytosol] + H+ [cytosol] + phosphate [cytosol]
   Genes: 1154939.3.315_24.peg

219. Glucuronate transport in via proton symport Galantamine Glucuronide (GLTMN_GLCt2)
   Galantamine Glucuronide [extracellular space] + H+ [extracellular space] => Galantamine Glucuronide [cytosol] + H+ [cytosol]

220. beta-glucuronidase reaction product export Galantamine (GLTMNte)
   Galantamine [cytosol] => Galantamine [extracellular space]

221. L-glutamate transport via proton symport, reversible (GLUt2r)
   L-glutamate [extracellular space] + H+ [extracellular space] <=> L-glutamate [cytosol] + H+ [cytosol]

222. Glycyl-L-asparagine transport via ABC system (GLYASNabc)
   ATP [cytosol] + Glycyl-L-asparagine [extracellular space] + H2O [cytosol] => ADP [cytosol] + Glycyl-L-asparagine [cytosol] + H+ [cytosol] + phosphate [cytosol]
   Genes: SAG0348_RS115035 or (SAG0348_RS115025 or SAG0348_RS119685) or (SAG0348_RS119680 or SAG0348_RS115030) or (SAG0348_RS112130 or SAG0348_RS115015)

223. Glycyl-L-aspartate transport via ABC system (GLYASPabc)
   ATP [cytosol] + Glycyl-L-aspartate [extracellular space] + H2O [cytosol] => ADP [cytosol] + Glycyl-L-aspartate [cytosol] + H+ [cytosol] + phosphate [cytosol]
   Genes: SAG0348_RS115035 or (SAG0348_RS119685 or SAG0348_RS115025) or (SAG0348_RS115030 or SAG0348_RS119680) or (SAG0348_RS115015 or SAG0348_RS112130)

224. Glycine betaine transport via ABC system (GLYBabc)
   ATP [cytosol] + glycine betaine [extracellular space] + H2O [cytosol] => ADP [cytosol] + glycine betaine [cytosol] + H+ [cytosol] + phosphate [cytosol]
   Genes: (SAG0348_RS112935 and SAG0348_RS112935 and SAG0348_RS112930) or SAG0348_RS115360 or SAG0348_RS0110795 or SAG0348_RS112930

225. Glycine betaine transport via proton symport, reversible (GLYBt2r)
   glycine betaine [extracellular space] + H+ [extracellular space] <=> glycine betaine [cytosol] + H+ [cytosol]
   Genes: SAG0348_RS111485

226. glycerol-3-phosphate transport in via proton symport (GLYC3Pt)
   Glycerol 3-phosphate [extracellular space] + H+ [extracellular space] <=> Glycerol 3-phosphate [cytosol] + H+ [cytosol]
   Genes: WP_000914221.1 or SAG0348_RS117725

227. Gly-Cys ABC transporter (GLYCYSabc)
   ATP [cytosol] + Gly-Cys [extracellular space] + H2O [cytosol] => ADP [cytosol] + Gly-Cys [cytosol] + H+ [cytosol] + phosphate [cytosol]
   Genes: SAG0348_RS115035 or (SAG0348_RS115025 or SAG0348_RS119685) or (SAG0348_RS115030 or SAG0348_RS119680) or (SAG0348_RS112130 or SAG0348_RS115015)

228. Glycerol Transport via Channel (GLYCt)
   Glycerol [cytosol] <=> Glycerol [extracellular space]
   Genes: SAG0348_RS118440 or QOR44_RS01580 or SAG0348_RS113690

229. Glycyl-L-glutamine transport via ABC system (GLYGLNabc)
   ATP [cytosol] + Glycyl-L-glutamine [extracellular space] + H2O [cytosol] => ADP [cytosol] + Glycyl-L-glutamine [cytosol] + H+ [cytosol] + phosphate [cytosol]
   Genes: SAG0348_RS115035 or (SAG0348_RS119685 or SAG0348_RS115025) or (SAG0348_RS119680 or SAG0348_RS115030) or (SAG0348_RS112130 or SAG0348_RS115015)

230. Glycyl-L-glutamate transport via ABC system (GLYGLUabc)
   ATP [cytosol] + Glycyl-L-glutamate [extracellular space] + H2O [cytosol] => ADP [cytosol] + Glycyl-L-glutamate [cytosol] + H+ [cytosol] + phosphate [cytosol]
   Genes: SAG0348_RS115035 or (SAG0348_RS115025 or SAG0348_RS119685) or (SAG0348_RS115030 or SAG0348_RS119680) or (SAG0348_RS112130 or SAG0348_RS115015)

231. Transport of Glycylleucine by the Apical Pept1 Amino Acid Transporters (GLYLEUPEPT1tc)
   Glycylleucine [extracellular space] + H+ [extracellular space] => Glycylleucine [cytosol] + H+ [cytosol]
   Genes: SAG0348_RS115035 or (SAG0348_RS115025 or SAG0348_RS119685) or (SAG0348_RS115030 or SAG0348_RS119680) or (SAG0348_RS115015 or SAG0348_RS112130)

232. Glycyl-L-methionine transport via ABC system (GLYMETabc)
   ATP [cytosol] + Glycyl-L-methionine [extracellular space] + H2O [cytosol] => ADP [cytosol] + Glycyl-L-methionine [cytosol] + H+ [cytosol] + phosphate [cytosol]
   Genes: SAG0348_RS115035 or (SAG0348_RS115025 or SAG0348_RS119685) or (SAG0348_RS119680 or SAG0348_RS115030) or (SAG0348_RS112130 or SAG0348_RS115015)

233. Glycyl-L-phenylalanine transport via ABC system (GLYPHEabc)
   ATP [cytosol] + Glycylphenylalanine [extracellular space] + H2O [cytosol] => ADP [cytosol] + Glycylphenylalanine [cytosol] + H+ [cytosol] + phosphate [cytosol]
   Genes: SAG0348_RS115035 or (SAG0348_RS119685 or SAG0348_RS115025) or (SAG0348_RS115030 or SAG0348_RS119680) or (SAG0348_RS115015 or SAG0348_RS112130)

234. Glycyl-L-proline transport via ABC system (GLYPROabc)
   ATP [cytosol] + Glycylproline [extracellular space] + H2O [cytosol] => ADP [cytosol] + Glycylproline [cytosol] + H+ [cytosol] + phosphate [cytosol]
   Genes: SAG0348_RS115035 or (SAG0348_RS119685 or SAG0348_RS115025) or (SAG0348_RS119680 or SAG0348_RS115030) or (SAG0348_RS112130 or SAG0348_RS115015)

235. Glycyl-L-tyrosine transport via ABC system (GLYTYRabc)
   ATP [cytosol] + Glycyl-L-tyrosine [extracellular space] + H2O [cytosol] => ADP [cytosol] + Glycyl-L-tyrosine [cytosol] + H+ [cytosol] + phosphate [cytosol]
   Genes: SAG0348_RS115035 or (SAG0348_RS119685 or SAG0348_RS115025) or (SAG0348_RS115030 or SAG0348_RS119680) or (SAG0348_RS112130 or SAG0348_RS115015)

236. Glucuronate transport in via proton symport Gemfibrozil 1-O-Beta-Glucuronide (GMFL_GLCt2)
   Gemfibrozil 1-O-Beta-Glucuronide [extracellular space] + H+ [extracellular space] => Gemfibrozil 1-O-Beta-Glucuronide [cytosol] + H+ [cytosol]

237. Glucuronate transport in via proton symport M3 Glucuronide (GMFL_MIII_GLCt2)
   M3 Glucuronide [extracellular space] + H+ [extracellular space] => M3 Glucuronide [cytosol] + H+ [cytosol]

238. beta-glucuronidase reaction product export Gemfibrozil M3 (Benzoic Acid Metabolite) (GMFL_MIIIte)
   Gemfibrozil M3 (Benzoic Acid Metabolite) [cytosol] => Gemfibrozil M3 (Benzoic Acid Metabolite) [extracellular space]

239. Glucuronate transport in via proton symport M2 Glucuronide (GMFL_MII_GLCt2)
   M2 Glucuronide [extracellular space] + H+ [extracellular space] => M2 Glucuronide [cytosol] + H+ [cytosol]

240. beta-glucuronidase reaction product export Gemfibrozil M2 (Benzyl Alcohol Metabolite) (GMFL_MIIte)
   Gemfibrozil M2 (Benzyl Alcohol Metabolite) [cytosol] => Gemfibrozil M2 (Benzyl Alcohol Metabolite) [extracellular space]

241. Glucuronate transport in via proton symport M1 Glucuronide (GMFL_MI_GLCt2)
   M1 Glucuronide [extracellular space] + H+ [extracellular space] => M1 Glucuronide [cytosol] + H+ [cytosol]

242. beta-glucuronidase reaction product export Gemfibrozil M1 (4-Ring Hydroxylated Metabolite) (GMFL_MIte)
   Gemfibrozil M1 (4-Ring Hydroxylated Metabolite) [cytosol] => Gemfibrozil M1 (4-Ring Hydroxylated Metabolite) [extracellular space]

243. beta-glucuronidase reaction product export Gemfibrozil (GMFLte)
   Gemfibrozil [cytosol] => Gemfibrozil [extracellular space]

244. Glucuronate transport in via proton symport glucuronide-thiomethyl-acetaminophen conjugate (GTACMPt2)
   glucuronide-thiomethyl-acetaminophen conjugate [extracellular space] + H+ [extracellular space] => glucuronide-thiomethyl-acetaminophen conjugate [cytosol] + H+ [cytosol]

245. H2O Transport via Diffusion (H2Ot)
   H2O [extracellular space] <=> H2O [cytosol]

246. Heme transport via ABC system (HEMEti), EC 3.6.3.41
   ATP [cytosol] + H2O [cytosol] + Protoheme [extracellular space] => ADP [cytosol] + H+ [cytosol] + Protoheme [cytosol] + phosphate [cytosol]

247. Transport of L-Histidine by Y+ Transporter (HISCAT1)
   L-histidine [cytosol] <=> L-histidine [extracellular space]
   Genes: 1154939.3.302_16.peg

248. Hydroxymethylpyrimidine transport via ABC (HMPyrABC)
   4-Amino-5-hydroxymethyl-2-methylpyrimidine [extracellular space] + ATP [cytosol] + H2O [cytosol] => 4-Amino-5-hydroxymethyl-2-methylpyrimidine [cytosol] + ADP [cytosol] + H+ [cytosol] + phosphate [cytosol]
   Genes: 1154939.3.2062.peg

249. Glucuronate transport in via proton symport Hesperetin 3 7-Diglucuronide (HST_37_DIGLCt2)
   H+ [extracellular space] + Hesperetin 3,7-Diglucuronide [extracellular space] => H+ [cytosol] + Hesperetin 3,7-Diglucuronide [cytosol]

250. Glucuronate transport in via proton symport Hesperetin 3-O-Glucuronide 7-Sulfate (HST_3GLC_7St2)
   H+ [extracellular space] + Hesperetin 3-O-Glucuronide 7-Sulfate [extracellular space] => H+ [cytosol] + Hesperetin 3-O-Glucuronide 7-Sulfate [cytosol]

251. beta-glucuronidase reaction product export Hesperetin 3-O-Sulfate (HST_3_Ste)
   Hesperetin 3-O-Sulfate [cytosol] => Hesperetin 3-O-Sulfate [extracellular space]

252. Glucuronate transport in via proton symport Hesperetin 7-O-Glucuronide 3-Sulfate (HST_7GLC_3St2)
   H+ [extracellular space] + Hesperetin 7-O-Glucuronide 3-Sulfate [extracellular space] => H+ [cytosol] + Hesperetin 7-O-Glucuronide 3-Sulfate [cytosol]

253. beta-glucuronidase reaction product export Hesperetin 7-O-Sulfate (HST_7_Ste)
   Hesperetin 7-O-Sulfate [cytosol] => Hesperetin 7-O-Sulfate [extracellular space]

254. beta-glucuronidase reaction product export Hesperetin (HSTte)
   Hesperetin [cytosol] => Hesperetin [extracellular space]

255. Glucuronate transport in via proton symport ibuprofen acyl glucuronide (IBUPGLUCt2)
   H+ [extracellular space] + ibuprofen acyl glucuronide [extracellular space] => H+ [cytosol] + ibuprofen acyl glucuronide [cytosol]

256. beta-glucuronidase reaction product export ibuprofen-S (IBUP_Ste)
   ibuprofen-S [cytosol] => ibuprofen-S [extracellular space]

257. L-isoleucine transport via ABC system (ILEabc)
   ATP [cytosol] + H2O [cytosol] + L-isoleucine [extracellular space] => ADP [cytosol] + H+ [cytosol] + L-isoleucine [cytosol] + phosphate [cytosol]
   Genes: 1154939.3.1449_24.peg or 1154939.3.1450_25.peg or 1154939.3.1451_26.peg or 1154939.3.1452_23.peg or 1154939.3.1453_22.peg

258. Transport of L-Isoleucine  via Diffusion (ILEtec)
   L-isoleucine [extracellular space] <=> L-isoleucine [cytosol]
   Genes: 1154939.3.147_29.peg

259. L isoleucine transport in via proton symport (ILEt2)
   H+ [extracellular space] + L-isoleucine [extracellular space] => H+ [cytosol] + L-isoleucine [cytosol]
   Genes: SAG0348_RS120535 or SAG0348_RS113760

260. Transport of L-Isoleucine  via Sodium Symport (ILEt4)
   L-isoleucine [extracellular space] + Sodium [extracellular space] => L-isoleucine [cytosol] + Sodium [cytosol]
   Genes: 1154939.3.1504_27.peg

261. Glucuronate transport in via proton symport Indomethacin Glucuronide (IMN_GLCt2)
   H+ [extracellular space] + Indomethacin Glucuronide [extracellular space] => H+ [cytosol] + Indomethacin Glucuronide [cytosol]

262. beta-glucuronidase reaction product export Indomethacin (IMNte)
   Indomethacin [cytosol] => Indomethacin [extracellular space]

263. Glucuronate transport in via proton symport Indanyl Glucuronide M1 (INV_M1t2)
   H+ [extracellular space] + Indanyl Glucuronide M1 [extracellular space] => H+ [cytosol] + Indanyl Glucuronide M1 [cytosol]

264. beta-glucuronidase reaction product export Indinavir (INVte)
   Indinavir [cytosol] => Indinavir [extracellular space]

265. Glucuronate transport in via proton symport Isosorbide 5-Mononitrate 2-Beta-D-Glucuronide (ISOSORBIDE_5MN_GLCt2)
   H+ [extracellular space] + Isosorbide 5-Mononitrate 2-Beta-D-Glucuronide [extracellular space] => H+ [cytosol] + Isosorbide 5-Mononitrate 2-Beta-D-Glucuronide [cytosol]

266. beta-glucuronidase reaction product export Isosorbide 5-Mononitrate (ISOSORBIDE_5MNte)
   Isosorbide 5-Mononitrate [cytosol] => Isosorbide 5-Mononitrate [extracellular space]

267. Glucuronate transport in via proton symport Ketoprofen Glucuronide (KPROFEN_GLCt2)
   H+ [extracellular space] + Ketoprofen Glucuronide [extracellular space] => H+ [cytosol] + Ketoprofen Glucuronide [cytosol]

268. beta-glucuronidase reaction product export Ketoprofen (2-(3-Benzoylphenyl)Propionic Acid) (KPROFENte)
   Ketoprofen (2-(3-Benzoylphenyl)Propionic Acid) [cytosol] => Ketoprofen (2-(3-Benzoylphenyl)Propionic Acid) [extracellular space]

269. L-leucine transport via ABC system (LEUabc)
   ATP [cytosol] + H2O [cytosol] + L-leucine [extracellular space] => ADP [cytosol] + H+ [cytosol] + L-leucine [cytosol] + phosphate [cytosol]
   Genes: 1154939.3.1449_24.peg or 1154939.3.1450_25.peg or 1154939.3.1451_26.peg or 1154939.3.1452_23.peg or 1154939.3.1453_22.peg

270. L-leucine reversible transport via proton symport (LEUt2r)
   H+ [extracellular space] + L-leucine [extracellular space] <=> H+ [cytosol] + L-leucine [cytosol]
   Genes: SAG0348_RS113760 or SAG0348_RS120535

271. Transport of L-Leucine via Sodium Symport (LEUt4)
   L-leucine [extracellular space] + Sodium [extracellular space] => L-leucine [cytosol] + Sodium [cytosol]
   Genes: 1154939.3.1504_27.peg

272. beta-glucuronidase reaction product export Losartan-E3174/ losartan-M6 (LST4EXPte)
   Losartan-E3174/ losartan-M6 [cytosol] => Losartan-E3174/ losartan-M6 [extracellular space]

273. Glucuronate transport in via proton symport Losartan-N1-glucuronide (LSTN1GLUCt2)
   H+ [extracellular space] + Losartan-N1-glucuronide [extracellular space] => H+ [cytosol] + Losartan-N1-glucuronide [cytosol]

274. Glucuronate transport in via proton symport Losartan-M4 (glucuronide derivative) (LSTNM4t2)
   H+ [extracellular space] + Losartan-M4 (glucuronide derivative) [extracellular space] => H+ [cytosol] + Losartan-M4 (glucuronide derivative) [cytosol]

275. Glucuronate transport in via proton symport Losartan-N2-glucuronide / Losartan-M7 (LSTNM7t2)
   H+ [extracellular space] + Losartan-N2-glucuronide / Losartan-M7 [extracellular space] => H+ [cytosol] + Losartan-N2-glucuronide / Losartan-M7 [cytosol]

276. beta-glucuronidase reaction product export Losartan (LSTNte)
   Losartan [cytosol] => Losartan [extracellular space]

277. L-lysine reversible transport via proton symport (LYSt2r)
   H+ [extracellular space] + L-lysine [extracellular space] <=> H+ [cytosol] + L-lysine [cytosol]
   Genes: 1154939.3.1268_25.peg

278. L-Lactate Reversible Transport via Proton Symport (L_LACt2r)
   H+ [extracellular space] + L-lactate [extracellular space] <=> H+ [cytosol] + L-lactate [cytosol]

279. maltohexaose transport via ABC system (MALTHXabc)
   ATP [cytosol] + H2O [cytosol] + Maltohexaose [extracellular space] => ADP [cytosol] + H+ [cytosol] + Maltohexaose [cytosol] + phosphate [cytosol]
   Genes: SAG0348_RS117700 or SAG0348_RS117695 or SAG0348_RS117705

280. Maltotriose transport via ABC system (MALTTRabc), EC 3.6.3
   ATP [cytosol] + H2O [cytosol] + maltotriose [extracellular space] => ADP [cytosol] + H+ [cytosol] + maltotriose [cytosol] + phosphate [cytosol]
   Genes: SAG0348_RS117705 and SAG0348_RS117695 and unknown gene and SAG0348_RS117700

281. maltose transport via ABC system (MALTabc), EC 3.6.3.19
   ATP [cytosol] + H2O [cytosol] + Maltose [extracellular space] => ADP [cytosol] + H+ [cytosol] + Maltose [cytosol] + phosphate [cytosol]
   Genes: unknown genes and SAG0348_RS117115) or SAG0348_RS112605 or (SAG0348_RS117700 and SAG0348_RS117705 and SAG0348_RS117695)

282. maltose transport via PEP:Pyr PTS (MALTpts)
   Maltose [extracellular space] + Phosphoenolpyruvate [cytosol] => Maltose 6-phosphate [cytosol] + Pyruvate [cytosol]
   Genes: SAG0348_RS112445 and SAG0348_RS116390 and SAG0348_RS112445 and unknown gene

283. D-mannose transport via PEP:Pyr PTS (MANpts)
   D-Mannose [extracellular space] + Phosphoenolpyruvate [cytosol] => D-Mannose 6-phosphate [cytosol] + Pyruvate [cytosol]
   Genes: (SAG0348_RS112490 or SAG0348_RS119850) or (SAG0348_RS116390 and SAG0348_RS119855 and SAG0348_RS119860 and unknown gene and SAG0348_RS119860)

284. Glucuronate transport in via proton symport Midazolam-glucuronide (MDZGLCt2)
   H+ [extracellular space] + Midazolam-Glucuronide [extracellular space] => H+ [cytosol] + Midazolam-Glucuronide [cytosol]

285. Glucuronate transport in via proton symport Midazolam Glucuronide (MDZ_GLCt2)
   H+ [extracellular space] + Midazolam Glucuronide [extracellular space] => H+ [cytosol] + Midazolam Glucuronide [cytosol]

286. beta-glucuronidase reaction product export Midazolam (MDZte)
   Midazolam [cytosol] => Midazolam [extracellular space]

287. L-methionyl-L-alanine transport via ABC system (METALAabc)
   ATP [cytosol] + H2O [cytosol] + L-methionyl-L-alanine [extracellular space] => ADP [cytosol] + H+ [cytosol] + L-methionyl-L-alanine [cytosol] + phosphate [cytosol]
   Genes: SAG0348_RS115035 or (SAG0348_RS119685 or SAG0348_RS115025) or (SAG0348_RS115030 or SAG0348_RS119680) or (SAG0348_RS115015 or SAG0348_RS112130)

288. D-methionine transport via ABC system (METDabc)
   ATP [cytosol] + H2O [cytosol] + D-Methionine [extracellular space] => ADP [cytosol] + H+ [cytosol] + D-Methionine [cytosol] + phosphate [cytosol]
   Genes: unknown gene and (SAG0348_RS112165 or SAG0348_RS116170 or SAG0348_RS113735) and (SAG0348_RS116165 or SAG0348_RS113750)

289. L-methionine S-oxide transport via ABC system (METSOX1abc)
   ATP [cytosol] + H2O [cytosol] + L-Methionine Sulfoxide [extracellular space] => ADP [cytosol] + H+ [cytosol] + L-Methionine Sulfoxide [cytosol] + phosphate [cytosol]
   Genes: unknown gene and (SAG0348_RS113735 or SAG0348_RS112165 or SAG0348_RS116170) and (SAG0348_RS116165 or SAG0348_RS113750)

290. L-methionine R-oxide transport via ABC system (METSOX2abc)
   ATP [cytosol] + H2O [cytosol] + L-methionine-R-sulfoxide [extracellular space] => ADP [cytosol] + H+ [cytosol] + L-methionine-R-sulfoxide [cytosol] + phosphate [cytosol]
   Genes: (SAG0348_RS113735 or SAG0348_RS116170 or SAG0348_RS112165) and unknown gene and (SAG0348_RS116165 or SAG0348_RS113750)

291. L-methionine transport via ABC system (METabc)
   ATP [cytosol] + H2O [cytosol] + L-methionine [extracellular space] => ADP [cytosol] + H+ [cytosol] + L-methionine [cytosol] + phosphate [cytosol]
   Genes: 1154939.3.1013_25.peg or 1154939.3.1500_28.peg or 1154939.3.1502_26.peg or 1154939.3.531_23.peg or 1154939.3.549_23.peg

292. Glucuronate transport in via proton symport Misonidazole Glucuronide (MISO_GLCt2)
   H+ [extracellular space] + Misonidazole Glucuronide [extracellular space] => H+ [cytosol] + Misonidazole Glucuronide [cytosol]

293. beta-glucuronidase reaction product export Misonidazole (MISOte)
   Misonidazole [cytosol] => Misonidazole [extracellular space]

294. Menaquinone secretion (menaquinone 7) (MK7te)
   Menaquinone 7 [extracellular space] => Menaquinone 7 [cytosol]

295. mannitol transport via PEP:Pyr PTS (MNLpts)
   D-Mannitol [extracellular space] + Phosphoenolpyruvate [cytosol] => D-Mannitol 1-phosphate [cytosol] + Pyruvate [cytosol]
   Genes: unknown genes and SAG0348_RS116390

296. manganese transport via ABC system (MNabc), EC 3.6.3.35
   ATP [cytosol] + H2O [cytosol] + Mn2+ [extracellular space] => ADP [cytosol] + H+ [cytosol] + Mn2+ [cytosol] + phosphate [cytosol]
   Genes: SAG0348_RS120440 and SAG0348_RS120445 and SAG0348_RS120435 and unknown gene

297. manganese transport in via proton symport (MNt2)
   H+ [extracellular space] + Mn2+ [extracellular space] => H+ [cytosol] + Mn2+ [cytosol]
   Genes: SAG0348_RS116025

298. Glucuronate transport in via proton symport Morphine 3-Glucuronide (MRPHN_3GLCt2)
   H+ [extracellular space] + Morphine 3-Glucuronide [extracellular space] => H+ [cytosol] + Morphine 3-Glucuronide [cytosol]

299. Glucuronate transport in via proton symport Morphine 6-Glucuronide (MRPHN_6GLCt2)
   H+ [extracellular space] + Morphine 6-Glucuronide [extracellular space] => H+ [cytosol] + Morphine 6-Glucuronide [cytosol]

300. beta-glucuronidase reaction product export Morphine (MRPHNte)
   Morphine [cytosol] => Morphine [extracellular space]

301. Glucuronate transport in via proton symport Metronidazole Beta-D-Glucuronide (MTZ_GLCt2)
   H+ [extracellular space] + Metronidazole Beta-D-Glucuronide [extracellular space] => H+ [cytosol] + Metronidazole Beta-D-Glucuronide [cytosol]

302. beta-glucuronidase reaction product export Metronidazole (MTZte)
   Metronidazole [cytosol] => Metronidazole [extracellular space]

303. Nicotinic acid transport in via ABC transporter (NACabc)
   ATP [cytosol] + H2O [cytosol] + Nicotinate [extracellular space] => ADP [cytosol] + H+ [cytosol] + Nicotinate [cytosol] + phosphate [cytosol]
   Genes: 1154939.3.1472.peg

304. Sodium Proton Antiporter (H:Na Is 1:1) (NAt3_1)
   H+ [extracellular space] + Sodium [cytosol] <=> H+ [cytosol] + Sodium [extracellular space]
   Genes: (SAG0348_RS117025 or SAG0348_RS112740) or ((SAG0348_RS112740 or SAG0348_RS117025) and unknown gene)